# Cardiolipin Biosynthesis CL(i-14:0/18:0/18:2(9Z,11Z)/23:0) (SMP0698142)

Organism: Rattus norvegicus
Category: Metabolite Pathway / Metabolic
Propagated by homology from SMP0240207

## Summary
Cardiolipin (CL) is an important component of the inner mitochondrial membrane where it constitutes about 20% of the total lipid composition. It is essential for the optimal function of numerous enzymes that are involved in mitochondrial energy metabolism (Wikipedia). Cardiolipin biosynthesis occurs mainly in the mitochondria, but there also exists an alternative synthesis route for CDP-diacylglycerol that takes place in the endoplasmic reticulum. This second route may supplement this pathway. All membrane-localized enzymes are coloured dark green in the image. First, dihydroxyacetone phosphate (or glycerone phosphate) from glycolysis is used by the cytosolic enzyme glycerol-3-phosphate dehydrogenase [NAD(+)] to synthesize sn-glycerol 3-phosphate. Second, the mitochondrial outer membrane enzyme glycerol-3-phosphate acyltransferase esterifies an acyl-group to the sn-1 position of sn-glycerol 3-phosphate to form 1-acyl-sn-glycerol 3-phosphate (lysophosphatidic acid or LPA). Third, the enzyme 1-acyl-sn-glycerol-3-phosphate acyltransferase converts LPA into phosphatidic acid (PA or 1,2-diacyl-sn-glycerol 3-phosphate) by esterifying an acyl-group to the sn-2 position of the glycerol backbone. PA is then transferred to the inner mitochondrial membrane to continue cardiolipin synthesis. Fourth, magnesium-dependent phosphatidate cytidylyltransferase catalyzes the conversion of PA into CDP-diacylglycerol. Fifth, CDP-diacylglycerol--glycerol-3-phosphate 3-phosphatidyltransferase synthesizes phosphatidylglycerophosphate (PGP). Sixth, phosphatidylglycerophosphatase and protein-tyrosine phosphatase dephosphorylates PGP to form phosphatidylglycerol (PG). Last, cardiolipin synthase catalyzes the synthesis of cardiolipin by transferring a phosphatidyl group from a second CDP-diacylglycerol to PG. It requires a divalent metal cation cofactor.

## References
PMID 15057822, PMID 22673903, PMID 15489334, PMID 15632090